# Ribosome - Rhodococcus sp. BH4
KEGG pathway rhbh03010
Organism: Rhodococcus sp. BH4 (Prokaryotes > Bacteria > Actinomycetota > Rhodococcus)
The steps and any description are KEGG's general ones. This genome's genes are matched to them by orthology.
Only part of this genome's gene assignments is listed here.
Class: Genetic Information Processing > Translation

[Genes]
- A0W34_09230: 50S ribosomal protein L15 [K02876]
- A0W34_09170: 50S ribosomal protein L16 [K02878]
- A0W34_09215: 50S ribosomal protein L18 [K02881]
- A0W34_18705: 50S ribosomal protein L31 [K02909]
- rpsA (A0W34_15855): small subunit ribosomal protein S1 [K02945]
- A0W34_09180: 30S ribosomal protein S17 [K02961]
- A0W34_09165: 30S ribosomal protein S3 [K02982]
- A0W34_09270: 30S ribosomal protein S4 [K02986]
- A0W34_09220: 30S ribosomal protein S5 [K02988]
